Terpenoid backbone biosynthesis in Listeria monocytogenes serotype 1/2a str. 10-1046
Subsystem of 1196189.3 (emmamglass/PATHGENN), a genome-scale metabolic model of Listeria monocytogenes serotype 1/2a str. 10-1046. It holds 16 reactions and 20 genes.
The model file names no subsystems; reactions are grouped by the subsystem or pathway that their identifiers have in BiGG, VMH, KEGG or MetaCyc, so a group may be only a fragment of its pathway.
The model names genes by KEGG entries, such as lmo:lmo0825. These are probably homologs, not this organism's own genes.

1. Hydroxymethylglutaryl-Coa Reductase (rxn37685_c), EC 1.1.1.88
   Mevalonic acid + 2 NAD + CoA <-> HMG-CoA + 2 NADH + 2 H+  (cytosol)
   Genes: lmo:lmo0825

2. (E)-4-hydroxy-3-methylbut-2-en-1-yl-diphosphate:oxidized ferredoxin (rxn32619_c), EC 1.17.7.1
   2-C-methyl-D-erythritol2-4-cyclodiphosphate + 2 H+ + 2 Reducedferredoxin <-> H2O + 1-Hydroxy-2-methyl-2-butenyl 4-diphosphate + 2 Oxidizedferredoxin  (cytosol)
   Genes: azz:DEW08_08080 or lmo:lmo1441

3. (E)-4-hydroxy-3-methylbut-2-en-1-yl diphosphate reductase (rxn26481_c), EC 1.17.1.2
   1-Hydroxy-2-methyl-2-butenyl 4-diphosphate + NADH + H+ -> DMAPP + H2O + NAD  (cytosol)
   Genes: sth:STH1670 or lmn:LM5578_1593 or piv:NCTC13079_00754

4. Isopentenylpyrophosphate Isomerase (rxn19936_c), EC 5.3.3.2
   Isopentenyldiphosphate <-> DMAPP  (cytosol)
   Genes: lmn:LM5578_1524 or ment:CS528_02650

5. (2E,6E)-farnesyl diphosphate synthetase (rxn38135_c), EC 2.5.1.1
   Isopentenyldiphosphate + DMAPP -> PPi + H+ + Geranyldiphosphate  (cytosol)
   Genes: lmo:lmo1363

6. (2E,6E)-farnesyl diphosphate synthase (rxn38104_c), EC 2.5.1.10
   Geranyldiphosphate + Isopentenyldiphosphate -> PPi + H+ + Farnesyldiphosphate  (cytosol)
   Genes: lmo:lmo1363

7. Heppp Synthase (rxn29019_c), EC 2.5.1.30
   Farnesyldiphosphate + 4 Isopentenyldiphosphate -> all-trans-Heptaprenyl diphosphate + 4 PPi + 4 H+  (cytosol)
   Genes: sth:STH903 or lmo:lmo2640 or lmo:lmo2641 or lmo:lmo1932 or lmy:LM5923_2082

8. Trans,Trans-Farnesyl-Diphosphate:Isopentenyl-Diphosphate Farnesyltranstransferase (rxn38099_c), EC 2.5.1.29
   Isopentenyldiphosphate + Farnesyldiphosphate -> Geranylgeranyl diphosphate + PPi + H+  (cytosol)
   Genes: lmo:lmo1363

9. (E)-4-hydroxy-3-methylbut-2-en-1-yl diphosphate reductase (rxn19956_c), EC 1.17.1.2
   NADPH + H+ + 1-Hydroxy-2-methyl-2-butenyl 4-diphosphate -> Isopentenyldiphosphate + H2O + NADP  (cytosol)
   Genes: sth:STH1670 or lmn:LM5578_1593 or piv:NCTC13079_00754

10. Di-Trans,Poly-Cis-Decaprenyl-Diphosphate:Isopentenyl-Diphosphate (rxn32376_c), EC 2.5.1.31
   trans,trans,cis-Geranylgeranyl diphosphate + 7 Isopentenyldiphosphate -> Bactoprenyl diphosphate + 7 PPi + 7 H+  (cytosol)
   Genes: lmo:lmo1315

11. Cdp-Me Kinase (rxn27525_c), EC 2.7.1.148
   4--cytidine5-diphospho-2-C-methyl-D-erythritol + ATP <-> 2-phospho-4--cytidine5-diphospho-2-C-methyl-D-erythritol + ADP + H+  (cytosol)
   Genes: lmo:lmo0190

12. 1-Deoxy-D-xylulose-5-phosphate isomeroreductase (rxn19646_c), EC 1.1.1.267
   2-C-methyl-D-erythritol4-phosphate + NADP <-> 1-deoxy-D-xylulose5-phosphate + NADPH + H+  (cytosol)
   Genes: lmo:lmo1317

13. 2-C-methyl-D-erythritol 2,4-cyclodiphosphate synthase (rxn28646_c), EC 4.6.1.12
   CMP + 2-C-methyl-D-erythritol2-4-cyclodiphosphate -> 2-phospho-4--cytidine5-diphospho-2-C-methyl-D-erythritol  (cytosol)
   Genes: lmn:LM5578_0278

14. ATP:(R)-mevalonate 5-phosphotransferase (rxn01607_c), EC 2.7.1.36
   ATP + Mevalonic acid -> 5-phosphomevalonate + ADP + H+  (cytosol)

15. Atp:(R)-5-Phosphomevalonate Phosphotransferase (rxn20592_c), EC 2.7.4.2
   5-phosphomevalonate + ATP + H+ <-> ADP + 5-diphosphomevalonate  (cytosol)
   Genes: lmoe:BN418_0012

16. Atp:(R)-5-Diphosphomevalonate Carboxy-Lyase (Adding Atp; Isopentenyl-Diphosphate-Forming) (rxn00829_c), EC 4.1.1.33
   5-diphosphomevalonate + ATP -> Isopentenyldiphosphate + ADP + Phosphate + CO2  (cytosol)
   Genes: lmo:lmo0011